Glyoxylate and dicarboxylate metabolism in Campylobacter jejuni subsp. jejuni (strain S3)
Subsystem of Path2Models BMID000000142668, a genome-scale metabolic model of Campylobacter jejuni subsp. jejuni (strain S3). It holds 12 reactions and 14 genes.
The model assigns no subsystems; reactions are grouped by the KEGG pathway of their KEGG reaction, so a group may be only a fragment of its pathway. Arrows are two-way because the pipeline did not curate directions.

1. isocitrate hydro-lyase (cis-aconitate-forming), EC 4.2.1.3
   H2O + cis-aconitate(3-) ⇌ isocitrate(3-)  (intracellular)
   Genes: CJS3_0879

2. citrate hydro-lyase (cis-aconitate-forming), EC 4.2.1.3, 4.2.1.4
   H2O + cis-aconitate(3-) ⇌ citrate  (intracellular)
   Genes: CJS3_0879

3. acetyl-CoA:oxaloacetate C-acetyltransferase (thioester-hydrolysing), EC 2.3.3.1, 2.3.3.3, 4.1.3.7
   H2O + acetyl-CoA(4-) + oxaloacetate ⇌ H(+) + CoA + citrate  (intracellular)
   Genes: CJS3_1761

4. L-Glutamate:ammonia ligase (ADP-forming), EC 6.3.1.2
   H(+) + L-glutamine zwitterion + ADP + phosphate ⇌ NH4(+) + ATP + L-glutamate  (intracellular)
   Genes: CJS3_0750

5. 10-Formyltetrahydrofolate amidohydrolase, EC 3.5.1.10
   H2O + 10-formyltetrahydrofolate(2-) ⇌ H(+) + formate + (6S)-5,6,7,8-tetrahydrofolate  (intracellular)
   Genes: CJS3_0838

6. Formate:NAD+ oxidoreductase, EC 1.2.1.2
   formate + NAD(+) ⇌ NADH(2-) + CO(2)  (intracellular)
   Genes: CJS3_1588 or CJS3_1589 or CJS3_1590 or CJS3_1591

7. (S)-malate:NAD+ oxidoreductase, EC 1.1.1.299, 1.1.1.37, 1.1.1.38
   H(+) + NADH(2-) + oxaloacetate ⇌ NAD(+) + (S)-malate  (intracellular)
   Genes: CJS3_0522

8. glycolaldehyde:NAD+ oxidoreductase, EC 1.2.1.21
   H2O + glycolaldehyde + NAD(+) ⇌ 2 H(+) + NADH(2-) + glycolate  (intracellular)
   Genes: CJS3_0481

9. 2-Phosphoglycolate phosphohydrolase, EC 3.1.3.18
   H2O + 2-phosphonatoglycolate(3-) ⇌ glycolate + phosphate  (intracellular)
   Genes: CJS3_1277 or CJS3_1557

10. 5,10-Methylenetetrahydrofolate:glycine hydroxymethyltransferase, EC 2.1.2.1
   (6R)-5,10-methylenetetrahydrofolate + H2O + glycine ⇌ L-serine + (6S)-5,6,7,8-tetrahydrofolate  (intracellular)
   Genes: CJS3_0392

11. L-Serine:glyoxylate aminotransferase, EC 2.6.1.45
   L-serine + glyoxylate ⇌ glycine + 3-hydroxypyruvate  (intracellular)
   Genes: CJS3_0392

12. hydrogen-peroxide:hydrogen-peroxide oxidoreductase, EC 1.11.1.21, 1.11.1.6
   2 H2O + dioxygen ⇌ 2 hydrogen peroxide  (intracellular)
   Genes: CJS3_1482